One subsystem of 2702.333 (emmamglass/bacterialvaginosis_interactions), a genome-scale metabolic model of Gardnerella vaginalis: 3 reactions and 2 genes.
The model file names no subsystems; reactions are grouped by the subsystem or pathway that their identifiers have in BiGG, VMH, KEGG or MetaCyc, so a group may be only a fragment of its pathway.
Gene identifiers with a prefix, such as gva:HMPREF0424_0214, appear to be sequence matches in KEGG and can belong to other species.

1. PYRIDOXINE-4-DEHYDROGENASE-RXN, EC 1.1.1.65
   Pyridoxol + NADP <-> Pyridoxal + NADPH + H+  (cytosol)
   Genes: gva:HMPREF0424_0214

2. ATP:pyridoxal 5'-phosphotransferase, EC 2.7.1.35
   ATP + Pyridoxal <-> Pyridoxal phosphate + ADP + H+  (cytosol)

3. O-Phospho-4-hydroxy-L-threonine phospho-lyase (adding water), EC 4.2.3.1
   4-(Phosphonooxy)-threonine + H2O -> 4-Hydroxy-L-threonine + Phosphate  (cytosol)
   Genes: gva:HMPREF0424_1019

Subsystem: Vitamin B6 metabolism